Reactions with no subsystem in Sphingobium chlorophenolicum L-1 (part 2 of 8)
Subsystem of Path2Models BMID000000140736, a genome-scale metabolic model of Sphingobium chlorophenolicum L-1. It holds 921 reactions and 844 genes.

79. MNXR64086_i, EC 1.1.1.100
   H(+) + a cis-delta17-3-oxo-C36:1-[acp] + NADPH ⇌ a cis-delta17-3-hydroxyC36:1-[acp] + NADP(+)  (intracellular)

80. MNXR23864_i, EC 1.1.1.100
   H(+) + NADPH + a 3-oxo-hexanoyl-[acp] ⇌ an (R)-3-hydroxyhexanoyl-[acp] + NADP(+)  (intracellular)

81. MNXR23865_i, EC 4.2.1.59
   H2O + a trans hex-2-enoyl-[acp] ⇌ an (R)-3-hydroxyhexanoyl-[acp]  (intracellular)

82. MNXR20969_i, EC 1.1.1.100
   H(+) + a 3-oxo-cis-Δ9-hexadecenoyl-[acp] + NADPH ⇌ a 3R-hydroxy cis Δ9-hexadecenoyl-[acp] + NADP(+)  (intracellular)

83. MNXR20970_i, EC 4.2.1.59
   a 3R-hydroxy cis Δ9-hexadecenoyl-[acp] ⇌ a trans-Δ3-cis-Δ9-hexadecenoyl-[acp] + H2O  (intracellular)

84. MNXR20971_i, EC 1.3.1.10
   H(+) + a trans-Δ3-cis-Δ9-hexadecenoyl-[acp] + NADPH ⇌ NADP(+) + a palmitoleoyl-[acp]  (intracellular)

85. MNXR36778_i, EC 2.3.1.179
   a 3-oxo-cis-vaccenoyl-[acp] + CO(2) + holo-[acyl-carrier protein] ⇌ a palmitoleoyl-[acp] + a malonyl-[acp]  (intracellular)
   Genes: MetaCyc_GJJA_324_MONOMER

86. MNXR37224_i, EC 2.3.1.-
   (KDO)2-(palmitoleoyl)-lipid IVA + holo-[acyl-carrier protein] ⇌ a palmitoleoyl-[acp] + (KDO)2-lipid IVA  (intracellular)

87. MNXR37888_i, EC 3.1.2.14
   H2O + a palmitoleoyl-[acp] ⇌ H(+) + holo-[acyl-carrier protein] + palmitoleate  (intracellular)

88. MNXR64016_i, EC 2.3.1.179
   a cis,cis-delta13,31-C50:2-[acp] + a malonyl-[acp] ⇌ a cis,cis-delta15,33-3-oxo-C52:2-[acp] + CO(2) + holo-[acyl-carrier protein]  (intracellular)
   Genes: MetaCyc_GJJA_324_MONOMER

89. MNXR64017_i, EC 1.1.1.100
   H(+) + a cis,cis-delta15,33-3-oxo-C52:2-[acp] + NADPH ⇌ a cis,cis-delta15,33-3-hydroxy C52:2-[acp] + NADP(+)  (intracellular)
   Genes: MetaCyc_GJJA_2978_MONOMER or MetaCyc_GJJA_3056_MONOMER or MetaCyc_GJJA_3316_MONOMER or MetaCyc_GJJA_3324_MONOMER or MetaCyc_GJJA_3328_MONOMER or MetaCyc_GJJA_3331_MONOMER or MetaCyc_GJJA_3335_MONOMER or MetaCyc_GJJA_3358_MONOMER or MetaCyc_GJJA_3377_MONOMER or MetaCyc_GJJA_3403_MONOMER or MetaCyc_GJJA_3405_MONOMER or MetaCyc_GJJA_3406_MONOMER or MetaCyc_GJJA_3421_MONOMER or MetaCyc_GJJA_3528_MONOMER or MetaCyc_GJJA_3561_MONOMER or MetaCyc_GJJA_3621_MONOMER or MetaCyc_GJJA_3628_MONOMER or MetaCyc_GJJA_3633_MONOMER or MetaCyc_GJJA_3647_MONOMER or MetaCyc_GJJA_3662_MONOMER or MetaCyc_GJJA_3682_MONOMER or MetaCyc_GJJA_3709_MONOMER or MetaCyc_GJJA_3713_MONOMER or MetaCyc_GJJA_3714_MONOMER or MetaCyc_GJJA_3716_MONOMER or MetaCyc_GJJA_3740_MONOMER or MetaCyc_GJJA_3865_MONOMER or MetaCyc_GJJA_3885_MONOMER or MetaCyc_GJJA_3886_MONOMER or MetaCyc_GJJA_3915_MONOMER or MetaCyc_GJJA_3928_MONOMER or MetaCyc_GJJA_3937_MONOMER or MetaCyc_GJJA_3949_MONOMER or MetaCyc_GJJA_3988_MONOMER or MetaCyc_GJJA_4041_MONOMER or MetaCyc_GJJA_4043_MONOMER or MetaCyc_GJJA_4061_MONOMER or MetaCyc_GJJA_4072_MONOMER or MetaCyc_GJJA_4135_MONOMER or MetaCyc_GJJA_158_MONOMER or MetaCyc_GJJA_172_MONOMER or MetaCyc_GJJA_322_MONOMER or MetaCyc_GJJA_611_MONOMER or MetaCyc_GJJA_1915_MONOMER or MetaCyc_GJJA_2586_MONOMER or MetaCyc_GJJA_2593_MONOMER

90. MNXR62742_i, EC 1.1.1.100
   H(+) + NADPH + a 3-oxo-docosapentaenoyl [acp] ⇌ NADP(+) + 3R-hydroxy-docosapentaenoyl [acp]  (intracellular)

91. MNXR64056_i, EC 1.1.1.100
   H(+) + a cis,cis-delta7,25-3-oxo-C44:2-[acp] + NADPH ⇌ a cis,cis-delta7,25-3-hydroxyC44:2-[acp] + NADP(+)  (intracellular)
   Genes: MetaCyc_GJJA_2978_MONOMER or MetaCyc_GJJA_3056_MONOMER or MetaCyc_GJJA_3316_MONOMER or MetaCyc_GJJA_3324_MONOMER or MetaCyc_GJJA_3328_MONOMER or MetaCyc_GJJA_3331_MONOMER or MetaCyc_GJJA_3335_MONOMER or MetaCyc_GJJA_3358_MONOMER or MetaCyc_GJJA_3377_MONOMER or MetaCyc_GJJA_3403_MONOMER or MetaCyc_GJJA_3405_MONOMER or MetaCyc_GJJA_3406_MONOMER or MetaCyc_GJJA_3421_MONOMER or MetaCyc_GJJA_3528_MONOMER or MetaCyc_GJJA_3561_MONOMER or MetaCyc_GJJA_3621_MONOMER or MetaCyc_GJJA_3628_MONOMER or MetaCyc_GJJA_3633_MONOMER or MetaCyc_GJJA_3647_MONOMER or MetaCyc_GJJA_3662_MONOMER or MetaCyc_GJJA_3682_MONOMER or MetaCyc_GJJA_3709_MONOMER or MetaCyc_GJJA_3713_MONOMER or MetaCyc_GJJA_3714_MONOMER or MetaCyc_GJJA_3716_MONOMER or MetaCyc_GJJA_3740_MONOMER or MetaCyc_GJJA_3865_MONOMER or MetaCyc_GJJA_3885_MONOMER or MetaCyc_GJJA_3886_MONOMER or MetaCyc_GJJA_3915_MONOMER or MetaCyc_GJJA_3928_MONOMER or MetaCyc_GJJA_3937_MONOMER or MetaCyc_GJJA_3949_MONOMER or MetaCyc_GJJA_3988_MONOMER or MetaCyc_GJJA_4041_MONOMER or MetaCyc_GJJA_4043_MONOMER or MetaCyc_GJJA_4061_MONOMER or MetaCyc_GJJA_4072_MONOMER or MetaCyc_GJJA_4135_MONOMER or MetaCyc_GJJA_158_MONOMER or MetaCyc_GJJA_172_MONOMER or MetaCyc_GJJA_322_MONOMER or MetaCyc_GJJA_611_MONOMER or MetaCyc_GJJA_1915_MONOMER or MetaCyc_GJJA_2586_MONOMER or MetaCyc_GJJA_2593_MONOMER

92. MNXR64080_i, EC 1.1.1.100
   H(+) + a cis-delta5-3-oxo-C24:1-[acp] + NADPH ⇌ a cis-delta5-3-hydroxyC24:1-[acp] + NADP(+)  (intracellular)

93. MNXR23932_i, EC 1.1.1.100
   H(+) + a 3-oxo-stearoyl-[acp] + NADPH ⇌ a (R)-3-hydroxystearoyl-[acp] + NADP(+)  (intracellular)

94. MNXR23933_i, EC 4.2.1.59
   a trans-octadec-2-enoyl-[acp] + H2O ⇌ a (R)-3-hydroxystearoyl-[acp]  (intracellular)

95. MNXR64024_i, EC 1.1.1.100
   H(+) + a cis,cis-delta5,23-3-oxo-C42:2-[acp] + NADPH ⇌ a cis,cis-delta5,23-3-hydroxyC42:2-[acp] + NADP(+)  (intracellular)
   Genes: MetaCyc_GJJA_2978_MONOMER or MetaCyc_GJJA_3056_MONOMER or MetaCyc_GJJA_3316_MONOMER or MetaCyc_GJJA_3324_MONOMER or MetaCyc_GJJA_3328_MONOMER or MetaCyc_GJJA_3331_MONOMER or MetaCyc_GJJA_3335_MONOMER or MetaCyc_GJJA_3358_MONOMER or MetaCyc_GJJA_3377_MONOMER or MetaCyc_GJJA_3403_MONOMER or MetaCyc_GJJA_3405_MONOMER or MetaCyc_GJJA_3406_MONOMER or MetaCyc_GJJA_3421_MONOMER or MetaCyc_GJJA_3528_MONOMER or MetaCyc_GJJA_3561_MONOMER or MetaCyc_GJJA_3621_MONOMER or MetaCyc_GJJA_3628_MONOMER or MetaCyc_GJJA_3633_MONOMER or MetaCyc_GJJA_3647_MONOMER or MetaCyc_GJJA_3662_MONOMER or MetaCyc_GJJA_3682_MONOMER or MetaCyc_GJJA_3709_MONOMER or MetaCyc_GJJA_3713_MONOMER or MetaCyc_GJJA_3714_MONOMER or MetaCyc_GJJA_3716_MONOMER or MetaCyc_GJJA_3740_MONOMER or MetaCyc_GJJA_3865_MONOMER or MetaCyc_GJJA_3885_MONOMER or MetaCyc_GJJA_3886_MONOMER or MetaCyc_GJJA_3915_MONOMER or MetaCyc_GJJA_3928_MONOMER or MetaCyc_GJJA_3937_MONOMER or MetaCyc_GJJA_3949_MONOMER or MetaCyc_GJJA_3988_MONOMER or MetaCyc_GJJA_4041_MONOMER or MetaCyc_GJJA_4043_MONOMER or MetaCyc_GJJA_4061_MONOMER or MetaCyc_GJJA_4072_MONOMER or MetaCyc_GJJA_4135_MONOMER or MetaCyc_GJJA_158_MONOMER or MetaCyc_GJJA_172_MONOMER or MetaCyc_GJJA_322_MONOMER or MetaCyc_GJJA_611_MONOMER or MetaCyc_GJJA_1915_MONOMER or MetaCyc_GJJA_2586_MONOMER or MetaCyc_GJJA_2593_MONOMER

96. MNXR64091_i, EC 1.1.1.100
   H(+) + a cis,cis-delta19,31-3-oxo-C50:2-[acp] + NADPH ⇌ a cis,cis-delta19,31-3-hydroxyC50:2-[acp] + NADP(+)  (intracellular)
   Genes: MetaCyc_GJJA_2978_MONOMER or MetaCyc_GJJA_3056_MONOMER or MetaCyc_GJJA_3316_MONOMER or MetaCyc_GJJA_3324_MONOMER or MetaCyc_GJJA_3328_MONOMER or MetaCyc_GJJA_3331_MONOMER or MetaCyc_GJJA_3335_MONOMER or MetaCyc_GJJA_3358_MONOMER or MetaCyc_GJJA_3377_MONOMER or MetaCyc_GJJA_3403_MONOMER or MetaCyc_GJJA_3405_MONOMER or MetaCyc_GJJA_3406_MONOMER or MetaCyc_GJJA_3421_MONOMER or MetaCyc_GJJA_3528_MONOMER or MetaCyc_GJJA_3561_MONOMER or MetaCyc_GJJA_3621_MONOMER or MetaCyc_GJJA_3628_MONOMER or MetaCyc_GJJA_3633_MONOMER or MetaCyc_GJJA_3647_MONOMER or MetaCyc_GJJA_3662_MONOMER or MetaCyc_GJJA_3682_MONOMER or MetaCyc_GJJA_3709_MONOMER or MetaCyc_GJJA_3713_MONOMER or MetaCyc_GJJA_3714_MONOMER or MetaCyc_GJJA_3716_MONOMER or MetaCyc_GJJA_3740_MONOMER or MetaCyc_GJJA_3865_MONOMER or MetaCyc_GJJA_3885_MONOMER or MetaCyc_GJJA_3886_MONOMER or MetaCyc_GJJA_3915_MONOMER or MetaCyc_GJJA_3928_MONOMER or MetaCyc_GJJA_3937_MONOMER or MetaCyc_GJJA_3949_MONOMER or MetaCyc_GJJA_3988_MONOMER or MetaCyc_GJJA_4041_MONOMER or MetaCyc_GJJA_4043_MONOMER or MetaCyc_GJJA_4061_MONOMER or MetaCyc_GJJA_4072_MONOMER or MetaCyc_GJJA_4135_MONOMER or MetaCyc_GJJA_158_MONOMER or MetaCyc_GJJA_172_MONOMER or MetaCyc_GJJA_322_MONOMER or MetaCyc_GJJA_611_MONOMER or MetaCyc_GJJA_1915_MONOMER or MetaCyc_GJJA_2586_MONOMER or MetaCyc_GJJA_2593_MONOMER

97. MNXR21510_i, EC 1.1.1.100
   H(+) + a 3-oxo-pimelyl-[acp] methyl ester + NADPH ⇌ a 3R-hydroxypimelyl-[acp] methyl ester + NADP(+)  (intracellular)

98. MNXR21511_i, EC 4.2.1.59
   a 3R-hydroxypimelyl-[acp] methyl ester ⇌ an enoylpimelyl-[acp] methyl ester + H2O  (intracellular)

99. MNXR21512_i, EC 1.3.1.10
   H(+) + an enoylpimelyl-[acp] methyl ester + NADPH ⇌ a pimelyl-[acp] methyl ester + NADP(+)  (intracellular)

100. MNXR21513_i, EC 3.1.1.85
   H(+) + a pimelyl-[acp] + methanol ⇌ a pimelyl-[acp] methyl ester + H2O  (intracellular)

101. MNXR64040_i, EC 1.1.1.100
   H(+) + a cis,cis-delta7,19-3-oxo-C38:2-[acp] + NADPH ⇌ a cis,cis-delta7,19-3-hydroxyC38:2-[acp] + NADP(+)  (intracellular)
   Genes: MetaCyc_GJJA_2978_MONOMER or MetaCyc_GJJA_3056_MONOMER or MetaCyc_GJJA_3316_MONOMER or MetaCyc_GJJA_3324_MONOMER or MetaCyc_GJJA_3328_MONOMER or MetaCyc_GJJA_3331_MONOMER or MetaCyc_GJJA_3335_MONOMER or MetaCyc_GJJA_3358_MONOMER or MetaCyc_GJJA_3377_MONOMER or MetaCyc_GJJA_3403_MONOMER or MetaCyc_GJJA_3405_MONOMER or MetaCyc_GJJA_3406_MONOMER or MetaCyc_GJJA_3421_MONOMER or MetaCyc_GJJA_3528_MONOMER or MetaCyc_GJJA_3561_MONOMER or MetaCyc_GJJA_3621_MONOMER or MetaCyc_GJJA_3628_MONOMER or MetaCyc_GJJA_3633_MONOMER or MetaCyc_GJJA_3647_MONOMER or MetaCyc_GJJA_3662_MONOMER or MetaCyc_GJJA_3682_MONOMER or MetaCyc_GJJA_3709_MONOMER or MetaCyc_GJJA_3713_MONOMER or MetaCyc_GJJA_3714_MONOMER or MetaCyc_GJJA_3716_MONOMER or MetaCyc_GJJA_3740_MONOMER or MetaCyc_GJJA_3865_MONOMER or MetaCyc_GJJA_3885_MONOMER or MetaCyc_GJJA_3886_MONOMER or MetaCyc_GJJA_3915_MONOMER or MetaCyc_GJJA_3928_MONOMER or MetaCyc_GJJA_3937_MONOMER or MetaCyc_GJJA_3949_MONOMER or MetaCyc_GJJA_3988_MONOMER or MetaCyc_GJJA_4041_MONOMER or MetaCyc_GJJA_4043_MONOMER or MetaCyc_GJJA_4061_MONOMER or MetaCyc_GJJA_4072_MONOMER or MetaCyc_GJJA_4135_MONOMER or MetaCyc_GJJA_158_MONOMER or MetaCyc_GJJA_172_MONOMER or MetaCyc_GJJA_322_MONOMER or MetaCyc_GJJA_611_MONOMER or MetaCyc_GJJA_1915_MONOMER or MetaCyc_GJJA_2586_MONOMER or MetaCyc_GJJA_2593_MONOMER

102. MNXR64074_i, EC 1.1.1.100
   H(+) + a cis,cis-delta21,39-3-oxo-C58:2-[acp] + NADPH ⇌ a cis,cis-delta21,39-3-hydroxyC58:2-[acp] + NADP(+)  (intracellular)
   Genes: MetaCyc_GJJA_2978_MONOMER or MetaCyc_GJJA_3056_MONOMER or MetaCyc_GJJA_3316_MONOMER or MetaCyc_GJJA_3324_MONOMER or MetaCyc_GJJA_3328_MONOMER or MetaCyc_GJJA_3331_MONOMER or MetaCyc_GJJA_3335_MONOMER or MetaCyc_GJJA_3358_MONOMER or MetaCyc_GJJA_3377_MONOMER or MetaCyc_GJJA_3403_MONOMER or MetaCyc_GJJA_3405_MONOMER or MetaCyc_GJJA_3406_MONOMER or MetaCyc_GJJA_3421_MONOMER or MetaCyc_GJJA_3528_MONOMER or MetaCyc_GJJA_3561_MONOMER or MetaCyc_GJJA_3621_MONOMER or MetaCyc_GJJA_3628_MONOMER or MetaCyc_GJJA_3633_MONOMER or MetaCyc_GJJA_3647_MONOMER or MetaCyc_GJJA_3662_MONOMER or MetaCyc_GJJA_3682_MONOMER or MetaCyc_GJJA_3709_MONOMER or MetaCyc_GJJA_3713_MONOMER or MetaCyc_GJJA_3714_MONOMER or MetaCyc_GJJA_3716_MONOMER or MetaCyc_GJJA_3740_MONOMER or MetaCyc_GJJA_3865_MONOMER or MetaCyc_GJJA_3885_MONOMER or MetaCyc_GJJA_3886_MONOMER or MetaCyc_GJJA_3915_MONOMER or MetaCyc_GJJA_3928_MONOMER or MetaCyc_GJJA_3937_MONOMER or MetaCyc_GJJA_3949_MONOMER or MetaCyc_GJJA_3988_MONOMER or MetaCyc_GJJA_4041_MONOMER or MetaCyc_GJJA_4043_MONOMER or MetaCyc_GJJA_4061_MONOMER or MetaCyc_GJJA_4072_MONOMER or MetaCyc_GJJA_4135_MONOMER or MetaCyc_GJJA_158_MONOMER or MetaCyc_GJJA_172_MONOMER or MetaCyc_GJJA_322_MONOMER or MetaCyc_GJJA_611_MONOMER or MetaCyc_GJJA_1915_MONOMER or MetaCyc_GJJA_2586_MONOMER or MetaCyc_GJJA_2593_MONOMER

103. MNXR64085_i, EC 1.1.1.100
   H(+) + a cis,cis-delta11,29-3-oxo-C48:2-[acp] + NADPH ⇌ a cis,cis-delta11,29-3-hydroxy C48:2-[acp] + NADP(+)  (intracellular)
   Genes: MetaCyc_GJJA_2978_MONOMER or MetaCyc_GJJA_3056_MONOMER or MetaCyc_GJJA_3316_MONOMER or MetaCyc_GJJA_3324_MONOMER or MetaCyc_GJJA_3328_MONOMER or MetaCyc_GJJA_3331_MONOMER or MetaCyc_GJJA_3335_MONOMER or MetaCyc_GJJA_3358_MONOMER or MetaCyc_GJJA_3377_MONOMER or MetaCyc_GJJA_3403_MONOMER or MetaCyc_GJJA_3405_MONOMER or MetaCyc_GJJA_3406_MONOMER or MetaCyc_GJJA_3421_MONOMER or MetaCyc_GJJA_3528_MONOMER or MetaCyc_GJJA_3561_MONOMER or MetaCyc_GJJA_3621_MONOMER or MetaCyc_GJJA_3628_MONOMER or MetaCyc_GJJA_3633_MONOMER or MetaCyc_GJJA_3647_MONOMER or MetaCyc_GJJA_3662_MONOMER or MetaCyc_GJJA_3682_MONOMER or MetaCyc_GJJA_3709_MONOMER or MetaCyc_GJJA_3713_MONOMER or MetaCyc_GJJA_3714_MONOMER or MetaCyc_GJJA_3716_MONOMER or MetaCyc_GJJA_3740_MONOMER or MetaCyc_GJJA_3865_MONOMER or MetaCyc_GJJA_3885_MONOMER or MetaCyc_GJJA_3886_MONOMER or MetaCyc_GJJA_3915_MONOMER or MetaCyc_GJJA_3928_MONOMER or MetaCyc_GJJA_3937_MONOMER or MetaCyc_GJJA_3949_MONOMER or MetaCyc_GJJA_3988_MONOMER or MetaCyc_GJJA_4041_MONOMER or MetaCyc_GJJA_4043_MONOMER or MetaCyc_GJJA_4061_MONOMER or MetaCyc_GJJA_4072_MONOMER or MetaCyc_GJJA_4135_MONOMER or MetaCyc_GJJA_158_MONOMER or MetaCyc_GJJA_172_MONOMER or MetaCyc_GJJA_322_MONOMER or MetaCyc_GJJA_611_MONOMER or MetaCyc_GJJA_1915_MONOMER or MetaCyc_GJJA_2586_MONOMER or MetaCyc_GJJA_2593_MONOMER

104. MNXR20965_i, EC 1.1.1.100
   H(+) + a 3-oxo-cis-Δ7-tetradecenoyl-[acp] + NADPH ⇌ a 3R-hydroxy cis Δ7-tetradecenoyl-[acp] + NADP(+)  (intracellular)
   Genes: MetaCyc_GJJA_2978_MONOMER or MetaCyc_GJJA_3056_MONOMER or MetaCyc_GJJA_3316_MONOMER or MetaCyc_GJJA_3324_MONOMER or MetaCyc_GJJA_3328_MONOMER or MetaCyc_GJJA_3331_MONOMER or MetaCyc_GJJA_3335_MONOMER or MetaCyc_GJJA_3358_MONOMER or MetaCyc_GJJA_3377_MONOMER or MetaCyc_GJJA_3403_MONOMER or MetaCyc_GJJA_3405_MONOMER or MetaCyc_GJJA_3406_MONOMER or MetaCyc_GJJA_3421_MONOMER or MetaCyc_GJJA_3528_MONOMER or MetaCyc_GJJA_3561_MONOMER or MetaCyc_GJJA_3621_MONOMER or MetaCyc_GJJA_3628_MONOMER or MetaCyc_GJJA_3633_MONOMER or MetaCyc_GJJA_3647_MONOMER or MetaCyc_GJJA_3662_MONOMER or MetaCyc_GJJA_3682_MONOMER or MetaCyc_GJJA_3709_MONOMER or MetaCyc_GJJA_3713_MONOMER or MetaCyc_GJJA_3714_MONOMER or MetaCyc_GJJA_3716_MONOMER or MetaCyc_GJJA_3740_MONOMER or MetaCyc_GJJA_3865_MONOMER or MetaCyc_GJJA_3885_MONOMER or MetaCyc_GJJA_3886_MONOMER or MetaCyc_GJJA_3915_MONOMER or MetaCyc_GJJA_3928_MONOMER or MetaCyc_GJJA_3937_MONOMER or MetaCyc_GJJA_3949_MONOMER or MetaCyc_GJJA_3988_MONOMER or MetaCyc_GJJA_4041_MONOMER or MetaCyc_GJJA_4043_MONOMER or MetaCyc_GJJA_4061_MONOMER or MetaCyc_GJJA_4072_MONOMER or MetaCyc_GJJA_4135_MONOMER or MetaCyc_GJJA_158_MONOMER or MetaCyc_GJJA_172_MONOMER or MetaCyc_GJJA_322_MONOMER or MetaCyc_GJJA_611_MONOMER or MetaCyc_GJJA_1915_MONOMER or MetaCyc_GJJA_2586_MONOMER or MetaCyc_GJJA_2593_MONOMER

105. MNXR20966_i, EC 4.2.1.59
   a 3R-hydroxy cis Δ7-tetradecenoyl-[acp] ⇌ a trans-Δ3-cis-Δ7-tetradecenoyl-[acp] + H2O  (intracellular)

106. MNXR20967_i, EC 1.3.1.10
   H(+) + a trans-Δ3-cis-Δ7-tetradecenoyl-[acp] + NADPH ⇌ a cis-Δ7-tetradecenoyl-[acp] + NADP(+)  (intracellular)

107. MNXR37316_i, EC 2.3.1.41
   a 3-oxo-cis-Δ9-hexadecenoyl-[acp] + CO(2) + holo-[acyl-carrier protein] ⇌ a cis-Δ7-tetradecenoyl-[acp] + a malonyl-[acp]  (intracellular)

108. MNXR62388_i, EC 2.3.1.180
   a 3-oxo-glutaryl-[acp] methyl ester + CoA + CO(2) ⇌ a malonyl-[acp] + malonyl-CoA methyl ester  (intracellular)

109. MNXR64070_i, EC 2.3.1.179
   a cis,cis-delta11,23-3-oxo-C42:2-[acp] + CO(2) + holo-[acyl-carrier protein] ⇌ a cis,cis-delta9,21-C40:2-[acp] + a malonyl-[acp]  (intracellular)
   Genes: MetaCyc_GJJA_324_MONOMER

110. MNXR64081_i, EC 2.3.1.179
   a cis,cis-delta3,21-C40:2-[acp] + a malonyl-[acp] ⇌ a cis,cis-delta5,23-3-oxo-C42:2-[acp] + CO(2) + holo-[acyl-carrier protein]  (intracellular)
   Genes: MetaCyc_GJJA_324_MONOMER

111. MNXR64090_i, EC 2.3.1.179
   a cis,cis-delta15,33-C52:2-[acp] + a malonyl-[acp] ⇌ a cis,cis-delta17,35-3-oxo-C54:2-[acp] + CO(2) + holo-[acyl-carrier protein]  (intracellular)
   Genes: MetaCyc_GJJA_324_MONOMER

112. MNXR64030_i, EC 2.3.1.179
   a cis,cis-delta3,15-C34:2-[acp] + a malonyl-[acp] ⇌ a cis,cis-delta5,17-3-oxo-C36:2-[acp] + CO(2) + holo-[acyl-carrier protein]  (intracellular)
   Genes: MetaCyc_GJJA_324_MONOMER

113. MNXR64046_i, EC 2.3.1.179
   a cis,cis-delta11,23-C42:2-[acp] + a malonyl-[acp] ⇌ a cis,cis-delta13,25-3-oxo-C44:2-[acp] + CO(2) + holo-[acyl-carrier protein]  (intracellular)
   Genes: MetaCyc_GJJA_324_MONOMER

114. MNXR64031_i, EC 1.1.1.100
   H(+) + a cis,cis-delta13,25-3-oxo-C44:2-[acp] + NADPH ⇌ a cis,cis-delta13,25-3-hydroxyC44:2-[acp] + NADP(+)  (intracellular)
   Genes: MetaCyc_GJJA_2978_MONOMER or MetaCyc_GJJA_3056_MONOMER or MetaCyc_GJJA_3316_MONOMER or MetaCyc_GJJA_3324_MONOMER or MetaCyc_GJJA_3328_MONOMER or MetaCyc_GJJA_3331_MONOMER or MetaCyc_GJJA_3335_MONOMER or MetaCyc_GJJA_3358_MONOMER or MetaCyc_GJJA_3377_MONOMER or MetaCyc_GJJA_3403_MONOMER or MetaCyc_GJJA_3405_MONOMER or MetaCyc_GJJA_3406_MONOMER or MetaCyc_GJJA_3421_MONOMER or MetaCyc_GJJA_3528_MONOMER or MetaCyc_GJJA_3561_MONOMER or MetaCyc_GJJA_3621_MONOMER or MetaCyc_GJJA_3628_MONOMER or MetaCyc_GJJA_3633_MONOMER or MetaCyc_GJJA_3647_MONOMER or MetaCyc_GJJA_3662_MONOMER or MetaCyc_GJJA_3682_MONOMER or MetaCyc_GJJA_3709_MONOMER or MetaCyc_GJJA_3713_MONOMER or MetaCyc_GJJA_3714_MONOMER or MetaCyc_GJJA_3716_MONOMER or MetaCyc_GJJA_3740_MONOMER or MetaCyc_GJJA_3865_MONOMER or MetaCyc_GJJA_3885_MONOMER or MetaCyc_GJJA_3886_MONOMER or MetaCyc_GJJA_3915_MONOMER or MetaCyc_GJJA_3928_MONOMER or MetaCyc_GJJA_3937_MONOMER or MetaCyc_GJJA_3949_MONOMER or MetaCyc_GJJA_3988_MONOMER or MetaCyc_GJJA_4041_MONOMER or MetaCyc_GJJA_4043_MONOMER or MetaCyc_GJJA_4061_MONOMER or MetaCyc_GJJA_4072_MONOMER or MetaCyc_GJJA_4135_MONOMER or MetaCyc_GJJA_158_MONOMER or MetaCyc_GJJA_172_MONOMER or MetaCyc_GJJA_322_MONOMER or MetaCyc_GJJA_611_MONOMER or MetaCyc_GJJA_1915_MONOMER or MetaCyc_GJJA_2586_MONOMER or MetaCyc_GJJA_2593_MONOMER

115. MNXR23892_i, EC 1.1.1.100
   H(+) + a 3-oxo-cis-vaccenoyl-[acp] + NADPH ⇌ a (R)-3-hydroxy-cis-vaccenoyl-[acp] + NADP(+)  (intracellular)

116. MNXR23893_i, EC 4.2.1.59
   a (R)-3-hydroxy-cis-vaccenoyl-[acp] ⇌ a cis-vaccen-2-enoyl-[acp] + H2O  (intracellular)

117. MNXR23894_i
   H(+) + a cis-vaccen-2-enoyl-[acp] + NADPH ⇌ a cis-vaccenoyl-[acp] + NADP(+)  (intracellular)

118. MNXR37890_i, EC 3.1.2.14
   H(+) + cis-vaccenate + holo-[acyl-carrier protein] ⇌ a cis-vaccenoyl-[acp] + H2O  (intracellular)

119. MNXR64012_i, EC 1.1.1.100
   H(+) + a cis-delta19-3-oxo-C38:1-[acp] + NADPH ⇌ a cis-delta19-3-hydroxyC38:1-[acp] + NADP(+)  (intracellular)

120. MNXR5632_i, EC 1.1.1.-, 1.1.1.42
   H(+) + oxalatosuccinate(3-) + NADPH ⇌ D-threo-isocitrate(3-) + NADP(+)  (intracellular)
   Genes: MetaCyc_GJJA_1370_MONOMER

121. MNXR3069_i, EC 1.1.1.42
   D-threo-isocitrate(3-) + NADP(+) ⇌ CO(2) + 2-oxoglutarate + NADPH  (intracellular)
   Genes: MetaCyc_GJJA_1370_MONOMER

122. MNXR19607_i, EC 1.2.4.2
   2 H(+) + a [2-oxoglutarate dehydrogenase E2 protein] N6-lipoyl-L-lysine + 2-oxoglutarate ⇌ a [2-oxoglutarate dehydrogenase E2 protein] N6-S-succinyldihydrolipoyl-L-lysine + CO(2)  (intracellular)
   Genes: MetaCyc_GJJA_1380_MONOMER

123. MNXR63852_i, EC 2.3.1.61
   H(+) + a [2-oxoglutarate dehydrogenase E2 protein] N6-dihydrolipoyl-L-lysine + succinyl-CoA ⇌ CoA + a [2-oxoglutarate dehydrogenase E2 protein] N6-S-succinyldihydrolipoyl-L-lysine  (intracellular)
   Genes: MetaCyc_GJJA_1379_MONOMER

124. MNXR64060_i, EC 2.3.1.179
   a cis,cis-delta13,25-C44:2-[acp] + a malonyl-[acp] ⇌ a cis,cis-delta15,27-3-oxo-C46:2-[acp] + CO(2) + holo-[acyl-carrier protein]  (intracellular)
   Genes: MetaCyc_GJJA_324_MONOMER

125. MNXR64065_i, EC 1.1.1.100
   H(+) + a cis,cis-delta15,27-3-oxo-C46:2-[acp] + NADPH ⇌ a cis,cis-delta15,27-3-hydroxyC46:2-[acp] + NADP(+)  (intracellular)
   Genes: MetaCyc_GJJA_2978_MONOMER or MetaCyc_GJJA_3056_MONOMER or MetaCyc_GJJA_3316_MONOMER or MetaCyc_GJJA_3324_MONOMER or MetaCyc_GJJA_3328_MONOMER or MetaCyc_GJJA_3331_MONOMER or MetaCyc_GJJA_3335_MONOMER or MetaCyc_GJJA_3358_MONOMER or MetaCyc_GJJA_3377_MONOMER or MetaCyc_GJJA_3403_MONOMER or MetaCyc_GJJA_3405_MONOMER or MetaCyc_GJJA_3406_MONOMER or MetaCyc_GJJA_3421_MONOMER or MetaCyc_GJJA_3528_MONOMER or MetaCyc_GJJA_3561_MONOMER or MetaCyc_GJJA_3621_MONOMER or MetaCyc_GJJA_3628_MONOMER or MetaCyc_GJJA_3633_MONOMER or MetaCyc_GJJA_3647_MONOMER or MetaCyc_GJJA_3662_MONOMER or MetaCyc_GJJA_3682_MONOMER or MetaCyc_GJJA_3709_MONOMER or MetaCyc_GJJA_3713_MONOMER or MetaCyc_GJJA_3714_MONOMER or MetaCyc_GJJA_3716_MONOMER or MetaCyc_GJJA_3740_MONOMER or MetaCyc_GJJA_3865_MONOMER or MetaCyc_GJJA_3885_MONOMER or MetaCyc_GJJA_3886_MONOMER or MetaCyc_GJJA_3915_MONOMER or MetaCyc_GJJA_3928_MONOMER or MetaCyc_GJJA_3937_MONOMER or MetaCyc_GJJA_3949_MONOMER or MetaCyc_GJJA_3988_MONOMER or MetaCyc_GJJA_4041_MONOMER or MetaCyc_GJJA_4043_MONOMER or MetaCyc_GJJA_4061_MONOMER or MetaCyc_GJJA_4072_MONOMER or MetaCyc_GJJA_4135_MONOMER or MetaCyc_GJJA_158_MONOMER or MetaCyc_GJJA_172_MONOMER or MetaCyc_GJJA_322_MONOMER or MetaCyc_GJJA_611_MONOMER or MetaCyc_GJJA_1915_MONOMER or MetaCyc_GJJA_2586_MONOMER or MetaCyc_GJJA_2593_MONOMER

126. MNXR64043_i, EC 1.1.1.100
   H(+) + a cis-delta21-3-oxo-C40:1-[acp] + NADPH ⇌ a cis-delta21-3-hydroxyC40:1-[acp] + NADP(+)  (intracellular)

127. MNXR23882_i, EC 1.1.1.100
   H(+) + NADPH + a 3-oxo-palmitoyl-[acp] ⇌ an (R)-3-hydroxypalmitoyl-[acp] + NADP(+)  (intracellular)

128. MNXR20008_i, EC 4.2.1.59
   H2O + a trans hexadecenoyl-[acp] ⇌ an (R)-3-hydroxypalmitoyl-[acp]  (intracellular)

129. MNXR64021_i, EC 1.1.1.100
   H(+) + a cis-delta11-3-oxo-C30:1-[acp] + NADPH ⇌ a cis-delta11-3-hydroxyC30:1-[acp] + NADP(+)  (intracellular)

130. MNXR64035_i, EC 1.1.1.100
   H(+) + a cis-delta9-3-oxo-C28:1-[acp] + NADPH ⇌ a cis-delta9-3-hydroxyC28:1-[acp] + NADP(+)  (intracellular)

131. MNXR64079_i, EC 1.1.1.100
   H(+) + a cis,cis-delta17,29-3-oxo-C48:2-[acp] + NADPH ⇌ a cis,cis-delta17,29-3-hydroxyC48:2-[acp] + NADP(+)  (intracellular)
   Genes: MetaCyc_GJJA_2978_MONOMER or MetaCyc_GJJA_3056_MONOMER or MetaCyc_GJJA_3316_MONOMER or MetaCyc_GJJA_3324_MONOMER or MetaCyc_GJJA_3328_MONOMER or MetaCyc_GJJA_3331_MONOMER or MetaCyc_GJJA_3335_MONOMER or MetaCyc_GJJA_3358_MONOMER or MetaCyc_GJJA_3377_MONOMER or MetaCyc_GJJA_3403_MONOMER or MetaCyc_GJJA_3405_MONOMER or MetaCyc_GJJA_3406_MONOMER or MetaCyc_GJJA_3421_MONOMER or MetaCyc_GJJA_3528_MONOMER or MetaCyc_GJJA_3561_MONOMER or MetaCyc_GJJA_3621_MONOMER or MetaCyc_GJJA_3628_MONOMER or MetaCyc_GJJA_3633_MONOMER or MetaCyc_GJJA_3647_MONOMER or MetaCyc_GJJA_3662_MONOMER or MetaCyc_GJJA_3682_MONOMER or MetaCyc_GJJA_3709_MONOMER or MetaCyc_GJJA_3713_MONOMER or MetaCyc_GJJA_3714_MONOMER or MetaCyc_GJJA_3716_MONOMER or MetaCyc_GJJA_3740_MONOMER or MetaCyc_GJJA_3865_MONOMER or MetaCyc_GJJA_3885_MONOMER or MetaCyc_GJJA_3886_MONOMER or MetaCyc_GJJA_3915_MONOMER or MetaCyc_GJJA_3928_MONOMER or MetaCyc_GJJA_3937_MONOMER or MetaCyc_GJJA_3949_MONOMER or MetaCyc_GJJA_3988_MONOMER or MetaCyc_GJJA_4041_MONOMER or MetaCyc_GJJA_4043_MONOMER or MetaCyc_GJJA_4061_MONOMER or MetaCyc_GJJA_4072_MONOMER or MetaCyc_GJJA_4135_MONOMER or MetaCyc_GJJA_158_MONOMER or MetaCyc_GJJA_172_MONOMER or MetaCyc_GJJA_322_MONOMER or MetaCyc_GJJA_611_MONOMER or MetaCyc_GJJA_1915_MONOMER or MetaCyc_GJJA_2586_MONOMER or MetaCyc_GJJA_2593_MONOMER

132. MNXR21508_i, EC 1.3.1.10
   H(+) + an enoylglutaryl-[acp] methyl ester + NADPH ⇌ a glutaryl-[acp] methyl ester + NADP(+)  (intracellular)

133. MNXR37413_i, EC 2.3.1.41
   a 3-oxo-pimelyl-[acp] methyl ester + CO(2) + holo-[acyl-carrier protein] ⇌ a glutaryl-[acp] methyl ester + a malonyl-[acp]  (intracellular)
   Genes: MetaCyc_GJJA_2359_MONOMER

134. MNXR64087_i, EC 2.3.1.179
   a cis,cis-delta17,29-C48:2-[acp] + a malonyl-[acp] ⇌ a cis,cis-delta19,31-3-oxo-C50:2-[acp] + CO(2) + holo-[acyl-carrier protein]  (intracellular)
   Genes: MetaCyc_GJJA_324_MONOMER

135. MNXR64055_i, EC 2.3.1.179
   a cis,cis-delta17,35-C54:2-[acp] + a malonyl-[acp] ⇌ a cis,cis-delta19,37-3-oxo-C56:2-[acp] + CO(2) + holo-[acyl-carrier protein]  (intracellular)
   Genes: MetaCyc_GJJA_324_MONOMER

136. MNXR64059_i, EC 1.1.1.100
   H(+) + a cis,cis-delta19,37-3-oxo-C56:2-[acp] + NADPH ⇌ a cis,cis-delta19,37-3-hydroxy-C56:2-[acp] + NADP(+)  (intracellular)
   Genes: MetaCyc_GJJA_2978_MONOMER or MetaCyc_GJJA_3056_MONOMER or MetaCyc_GJJA_3316_MONOMER or MetaCyc_GJJA_3324_MONOMER or MetaCyc_GJJA_3328_MONOMER or MetaCyc_GJJA_3331_MONOMER or MetaCyc_GJJA_3335_MONOMER or MetaCyc_GJJA_3358_MONOMER or MetaCyc_GJJA_3377_MONOMER or MetaCyc_GJJA_3403_MONOMER or MetaCyc_GJJA_3405_MONOMER or MetaCyc_GJJA_3406_MONOMER or MetaCyc_GJJA_3421_MONOMER or MetaCyc_GJJA_3528_MONOMER or MetaCyc_GJJA_3561_MONOMER or MetaCyc_GJJA_3621_MONOMER or MetaCyc_GJJA_3628_MONOMER or MetaCyc_GJJA_3633_MONOMER or MetaCyc_GJJA_3647_MONOMER or MetaCyc_GJJA_3662_MONOMER or MetaCyc_GJJA_3682_MONOMER or MetaCyc_GJJA_3709_MONOMER or MetaCyc_GJJA_3713_MONOMER or MetaCyc_GJJA_3714_MONOMER or MetaCyc_GJJA_3716_MONOMER or MetaCyc_GJJA_3740_MONOMER or MetaCyc_GJJA_3865_MONOMER or MetaCyc_GJJA_3885_MONOMER or MetaCyc_GJJA_3886_MONOMER or MetaCyc_GJJA_3915_MONOMER or MetaCyc_GJJA_3928_MONOMER or MetaCyc_GJJA_3937_MONOMER or MetaCyc_GJJA_3949_MONOMER or MetaCyc_GJJA_3988_MONOMER or MetaCyc_GJJA_4041_MONOMER or MetaCyc_GJJA_4043_MONOMER or MetaCyc_GJJA_4061_MONOMER or MetaCyc_GJJA_4072_MONOMER or MetaCyc_GJJA_4135_MONOMER or MetaCyc_GJJA_158_MONOMER or MetaCyc_GJJA_172_MONOMER or MetaCyc_GJJA_322_MONOMER or MetaCyc_GJJA_611_MONOMER or MetaCyc_GJJA_1915_MONOMER or MetaCyc_GJJA_2586_MONOMER or MetaCyc_GJJA_2593_MONOMER

137. MNXR20718_i, EC 1.-.-.-
   an oxidized nitroaromatic compound + NADPH ⇌ a reduced nitroaromatic compound + NADP(+)  (intracellular)
   Genes: MetaCyc_GJJA_4116_MONOMER

138. n-alkanal:NADP+ 2-oxidoreductase, EC 1.3.1.74
   H(+) + a 2-alkenal + NADPH ⇌ an n-alkanal + NADP(+)  (intracellular)
   Genes: MetaCyc_GJJA_3525_MONOMER or MetaCyc_GJJA_1009_MONOMER or MetaCyc_GJJA_2584_MONOMER

139. RXN-13991
   a 7,8-dihydroxy-long-chain acyl-[acp]: + dioxygen + a reduced flavodoxin ⇌ 7-oxoheptanoyl-[acyl-carrier-protein]: + an n-alkanal + 2 H2O + an oxidized flavodoxin  (intracellular)

140. RXN-13834
   acyl-[acyl-carrier protein] + 2 a reduced flavodoxin + 3 dioxygen ⇌ a pimelyl-[acp] + an n-alkanal + 2 an oxidized flavodoxin + 3 H2O + H(+)  (intracellular)

141. RXN-13837
   7-oxoheptanoyl-[acyl-carrier-protein]: + an oxidized flavodoxin + H2O ⇌ a pimelyl-[acp] + a reduced flavodoxin + H(+)  (intracellular)

142. MNXR37414_i, EC 2.3.1.47
   H(+) + a pimelyl-[acp] + L-alanine zwitterion ⇌ 8-amino-7-oxononanoic acid zwitterion + CO(2) + holo-[acyl-carrier protein]  (intracellular)
   Genes: MetaCyc_GJJA_1433_MONOMER or MetaCyc_GJJA_2436_MONOMER

143. MNXR64023_i, EC 2.3.1.179
   a cis,cis-delta7,19-C38:2-[acp] + a malonyl-[acp] ⇌ a cis,cis-delta9,21-3-oxo-C40:2-[acp] + CO(2) + holo-[acyl-carrier protein]  (intracellular)
   Genes: MetaCyc_GJJA_324_MONOMER

144. MNXR64010_i, EC 2.3.1.179
   a cis,cis-delta11,29-C48:2-[acp] + a malonyl-[acp] ⇌ a cis,cis-delta13,31-3-oxo-C50:2-[acp] + CO(2) + holo-[acyl-carrier protein]  (intracellular)
   Genes: MetaCyc_GJJA_324_MONOMER

145. MNXR64076_i, EC 2.3.1.179
   a cis,cis-delta15,27-C46:2-[acp] + a malonyl-[acp] ⇌ a cis,cis-delta17,29-3-oxo-C48:2-[acp] + CO(2) + holo-[acyl-carrier protein]  (intracellular)
   Genes: MetaCyc_GJJA_324_MONOMER

146. MNXR64048_i, EC 2.3.1.179
   a cis,cis-delta5,23-C42:2-[acp] + a malonyl-[acp] ⇌ a cis,cis-delta7,25-3-oxo-C44:2-[acp] + CO(2) + holo-[acyl-carrier protein]  (intracellular)
   Genes: MetaCyc_GJJA_324_MONOMER

147. MNXR64088_i, EC 2.3.1.179
   a cis,cis-delta5,17-C36:2-[acp] + a malonyl-[acp] ⇌ a cis,cis-delta7,19-3-oxo-C38:2-[acp] + CO(2) + holo-[acyl-carrier protein]  (intracellular)
   Genes: MetaCyc_GJJA_324_MONOMER

148. MNXR64071_i, EC 2.3.1.179
   a malonyl-[acp] + a cis,cis-delta19-37-C56:2-[acp] ⇌ a cis,cis-delta21,39-3-oxo-C58:2-[acp] + CO(2) + holo-[acyl-carrier protein]  (intracellular)
   Genes: MetaCyc_GJJA_324_MONOMER

149. MNXR64082_i, EC 2.3.1.179
   a cis,cis-delta11,29-3-oxo-C48:2-[acp] + CO(2) + holo-[acyl-carrier protein] ⇌ a cis,cis-delta9,27-C46:2-[acp] + a malonyl-[acp]  (intracellular)
   Genes: MetaCyc_GJJA_324_MONOMER

150. MNXR64069_i, EC 2.3.1.179
   a cis,cis-delta7,25-C44:2-[acp] + a malonyl-[acp] ⇌ a cis,cis-delta9,27-3-oxo-C46:2-[acp] + CO(2) + holo-[acyl-carrier protein]  (intracellular)
   Genes: MetaCyc_GJJA_324_MONOMER

151. MNXR64073_i, EC 1.1.1.100
   H(+) + a cis,cis-delta9,27-3-oxo-C46:2-[acp] + NADPH ⇌ a cis,cis-delta9,27-3-hydroxyC46:2-[acp] + NADP(+)  (intracellular)
   Genes: MetaCyc_GJJA_2978_MONOMER or MetaCyc_GJJA_3056_MONOMER or MetaCyc_GJJA_3316_MONOMER or MetaCyc_GJJA_3324_MONOMER or MetaCyc_GJJA_3328_MONOMER or MetaCyc_GJJA_3331_MONOMER or MetaCyc_GJJA_3335_MONOMER or MetaCyc_GJJA_3358_MONOMER or MetaCyc_GJJA_3377_MONOMER or MetaCyc_GJJA_3403_MONOMER or MetaCyc_GJJA_3405_MONOMER or MetaCyc_GJJA_3406_MONOMER or MetaCyc_GJJA_3421_MONOMER or MetaCyc_GJJA_3528_MONOMER or MetaCyc_GJJA_3561_MONOMER or MetaCyc_GJJA_3621_MONOMER or MetaCyc_GJJA_3628_MONOMER or MetaCyc_GJJA_3633_MONOMER or MetaCyc_GJJA_3647_MONOMER or MetaCyc_GJJA_3662_MONOMER or MetaCyc_GJJA_3682_MONOMER or MetaCyc_GJJA_3709_MONOMER or MetaCyc_GJJA_3713_MONOMER or MetaCyc_GJJA_3714_MONOMER or MetaCyc_GJJA_3716_MONOMER or MetaCyc_GJJA_3740_MONOMER or MetaCyc_GJJA_3865_MONOMER or MetaCyc_GJJA_3885_MONOMER or MetaCyc_GJJA_3886_MONOMER or MetaCyc_GJJA_3915_MONOMER or MetaCyc_GJJA_3928_MONOMER or MetaCyc_GJJA_3937_MONOMER or MetaCyc_GJJA_3949_MONOMER or MetaCyc_GJJA_3988_MONOMER or MetaCyc_GJJA_4041_MONOMER or MetaCyc_GJJA_4043_MONOMER or MetaCyc_GJJA_4061_MONOMER or MetaCyc_GJJA_4072_MONOMER or MetaCyc_GJJA_4135_MONOMER or MetaCyc_GJJA_158_MONOMER or MetaCyc_GJJA_172_MONOMER or MetaCyc_GJJA_322_MONOMER or MetaCyc_GJJA_611_MONOMER or MetaCyc_GJJA_1915_MONOMER or MetaCyc_GJJA_2586_MONOMER or MetaCyc_GJJA_2593_MONOMER